Propanoate metabolism in Sutterella sp. UBA1442 (metagenomic species pangenome msp_1088)
Subsystem of Gut microbiome atlas model msp_1088, a genome-scale metabolic model of Sutterella sp. UBA1442 (metagenomic species pangenome msp_1088). It holds 9 reactions.
The model file names no subsystems; reactions are grouped by the subsystem or pathway that their identifiers have in BiGG, VMH, KEGG or MetaCyc, so a group may be only a fragment of its pathway.

reaction | equation | compartment | EC | gene rule | PMID
rxn00741: 2-Hydroxybutyrate:NAD+ oxidoreductase | NADH + H+ + 2-Oxobutyrate -> NAD + 2-Hydroxybutyrate | cytosol | 1.1.1.27 | - | -
rxn00990: Acetoacetyl-CoA:acetate CoA-transferase | Acetate + Acetoacetyl-CoA <-> Acetyl-CoA + Acetoacetate | cytosol | 2.8.3.8 | - | -
rxn01832: aldose reductase (methylglyoxal) | NADPH + H+ + 2-Oxopropanal -> NADP + Acetol | cytosol | 1.1.1.- | - | -
rxn02123: Lactoyl-CoA hydro-lyase | Lactoyl-CoA <-> H2O + Acrylyl-CoA | cytosol | 4.2.1.54 | - | -
rxn03060: 2-Hydroxybutane-1,2,3-tricarboxylate hydro-lyase | 2-Methylcitrate <-> H2O + cis-2-Methylaconitate | cytosol | 4.2.1.79 | - | -
rxn04794: Acetyl-CoA:formate C-acetyltransferase | CoA + 2-Oxobutyrate -> Formate + Propionyl-CoA | cytosol | 2.3.1.54 | - | -
rxn00670: acetyl-CoA:phosphate acetyltransferase | Phosphate + H+ + Propionyl-CoA <-> CoA + Propionyl phosphate | cytosol | 2.3.1.8 | - | -
rxn00985: ATP:acetate phosphotransferase | ADP + Propionyl phosphate -> ATP + H+ + Propionate | cytosol | 2.7.2.1, 2.7.2.15 | - | -
rxn14178: 2-oxobutanoate:ferredoxin 2-oxidoreductase (CoA-propanoylating) | CoA + 2-Oxobutyrate + 2 Oxidizedferredoxin <-> CO2 + 2 H+ + Propionyl-CoA + 2 Reducedferredoxin | cytosol | 1.2.7.1, 1.2.7.2 | - | -